One subsystem of Path2Models BMID000000140609, a genome-scale metabolic model of Corynebacterium kroppenstedtii (strain DSM 44385 / CCUG 35717): 2 reactions and 1 gene.
The model assigns no subsystems; reactions are grouped by the KEGG pathway of their KEGG reaction, so a group may be only a fragment of its pathway. Arrows are two-way because the pipeline did not curate directions.

- H(+) + (3E)-2-oxohex-3-enedioate <-> CO(2) + 2-Hydroxy-2,4-pentadienoate in the intracellular. 4-Oxalocrotonate carboxy-lyase (EC 4.1.1.77), no gene assigned.
- H(+) + NADH(2-) + acetyl-CoA(4-) <-> CoA + acetaldehyde + NAD(+) in the intracellular. acetaldehyde:NAD+ oxidoreductase (CoA-acetylating) (EC 1.2.1.10), encoded by MetaCyc_GI7D_143_MONOMER.

Subsystem: Dioxin degradation